Starch and sucrose metabolism in Leyella stercorea DSM 18206
Subsystem of Prevotella_stercorea_DSM_18206 (opencobra/cobratoolbox), a genome-scale metabolic model of Leyella stercorea DSM 18206. It holds 8 reactions and 5 genes.

1. Amylomaltase (maltotriose) (AMALT1), EC 2.4.1.25
   Maltose + maltotriose → D-glucose + Maltotetraose  (cytosol)
   Genes: g.23116.CDS.508

2. Amylomaltase (maltotetraose) (AMALT2), EC 2.4.1.25
   Maltose + Maltotetraose → D-glucose + maltopentaose  (cytosol)
   Genes: g.23116.CDS.508

3. Amylomaltase (maltopentaose) (AMALT3), EC 2.4.1.25
   Maltose + maltopentaose → D-glucose + Maltohexaose  (cytosol)
   Genes: g.23116.CDS.508

4. Amylomaltase (maltohexaose) (AMALT4), EC 2.4.1.25
   Maltose + Maltohexaose → D-glucose + maltoheptaose  (cytosol)
   Genes: g.23116.CDS.508

5. beta-fructofuranosidase (FFSD), EC 3.2.1.26
   Water + Sucrose 6-phosphate → D-Fructose + D-Glucose 6-phosphate  (cytosol)
   Genes: g.23116.CDS.1528

6. Glycogen phosphorylase (GLCP3)
   proton + hydrogenphosphate + Glycogen ⇌ D-Glucose 1-phosphate + glycogen(n-1)  (cytosol)
   Genes: g.23116.CDS.1363

7. alpha-glucosidase (MALT), EC 3.2.1.20
   Water + Maltose → 2 D-glucose  (cytosol)
   Genes: g.23116.CDS.1642

8. alpha,alpha-trehalase (TREH), EC 3.2.1.28
   Water + Trehalose → 2 D-glucose  (cytosol)
   Genes: g.23116.CDS.2030

Genes: g.23116.CDS.508, g.23116.CDS.1528, g.23116.CDS.1363, g.23116.CDS.1642, g.23116.CDS.2030